One subsystem of AGORA2 Lactobacillus plantarum subsp plantarum ST III, a genome-scale metabolic model of Lactobacillus plantarum subsp plantarum ST III, version 2.01: 7 reactions and 14 genes.
Reactions are grouped by the subsystem they have in other AGORA2 strains.

1. Citrate Lyase, EC 4.1.3.6
   Citrate -> Acetate + Oxaloacetate  (cytoplasm)
   Genes: LPST_RS04440 or LPST_RS04445 or LPST_RS04435

2. ITP oxaloacetate carboxy lyase adding ITP phosphoenolpyruvate forming, irreversible
   ITP(3-) + Oxaloacetate -> Carbon dioxide + IDP(3-) + Phosphoenolpyruvate  (cytoplasm)
   Genes: LPST_RS06470

3. phosphoenolpyruvate carboxykinase, EC 4.1.1.49
   ATP + Oxaloacetate -> ADP + Carbon dioxide + Phosphoenolpyruvate  (cytoplasm)
   Genes: 889932.4.2848_20.peg

4. fumarate reductase, EC 1.3.99.1
   Fumarate + Ubiquinol-8 -> Ubiquinone-8 + Succinate  (cytoplasm)

5. succinate dehydrogenase, EC 1.3.5.2
   Flavin adenine dinucleotide oxidized + Succinate <-> Flavin adenine dinucleotide reduced + Fumarate  (cytoplasm)
   Genes: LPST_RS03820 or LPST_RS04460 or LPST_RS05785 or LPST_RS12920 or LPST_RS00230 or LPST_RS14325

6. Fumarase, EC 4.2.1.2
   Fumarate + Water <-> L-malate  (cytoplasm)
   Genes: 889932.4.905_36.peg

7. malic enzyme (NAD), EC 1.1.1.38
   L-malate + Nicotinamide adenine dinucleotide -> Carbon dioxide + Nicotinamide adenine dinucleotide - reduced + Pyruvate  (cytoplasm)
   Genes: LPST_RS04485 or WP_003644115.1

Subsystem: Citric acid cycle